AGORA2 Escherichia coli O103H25 str CVM9340: Arginine and proline metabolism
Organism: Escherichia coli O103H25 str CVM9340
45 reactions and 74 genes.

reaction | equation | compartment | EC | gene rule | PMID
1P4H2CBXLAH: 1-Pyrroline-4-hydroxy-2-carboxylate aminohydrolase (decyclizing) | 1-Pyrroline-4-hydroxy-2-carboxylate + H2O + H+ <=> 2,5-Dioxopentanoate + Ammonium | cytosol | 3.5.4.22 | BD78_RS23040 | -
5DOAN: 5-deoxyadenosine nuclosidase | 5-Deoxyadenosine + H2O => 5-deoxyribose + Adenine | cytosol | - | - | -
ACONMT: Trans-aconitate methyltransferase | trans-Aconitate + S-Adenosyl-L-methionine => E-3-carboxy-2-pentenedioate 6-methyl ester + S-Adenosyl-L-homocysteine | cytosol | 2.1.1.144 | BD78_RS21670 or WP_001286605.1 | -
MBPAOMT: S-Adenosyl-L-methionine:[myelin-basic-protein]-arginine N-omega methyltransferase | S-Adenosyl-L-methionine + [Myeline basic protein] L-arginine <=> S-Adenosyl-L-homocysteine + H+ + [Myeline basic protein] N(omega)-methyl-L-arginine | cytosol | - | WP_000096055.1 | -
ACOTA: acetylornithine transaminase | N(2)-acetyl-L-ornithine + 2-Oxoglutarate <=> 2-acetamido-5-oxopentanoate + L-glutamate | cytosol | 2.6.1.11 | 1165940.3.4135_7.peg | -
GLU5K: glutamate 5-kinase | ATP + L-glutamate => ADP + L-Glutamate 5-phosphate | cytosol | 2.7.2.11 | 1165940.3.913.peg | -
G5SDr: Glutamate-5-semialdehyde dehydrogenase, reversible | L-Glutamate 5-phosphate + H+ + NADPH <=> L-Glutamate 5-semialdehyde + NADP+ + phosphate | cytosol | 1.2.1.41 | 1165940.3.914.peg | -
ORNTAC: ornithine transacetylase | N(2)-acetyl-L-ornithine + L-glutamate <=> N-acetyl-L-glutamate(2-) + Ornithine | cytosol | 2.3.1.35 | 1165940.3.4136_17.peg | -
ACGK: acetylglutamate kinase | N-acetyl-L-glutamate(2-) + ATP => N-acetyl-L-gamma-glutamyl phosphate(3-) + ADP | cytosol | 2.7.2.8 | (WP_001295507.1 or BD78_RS05370) or (WP_001295507.1 or BD78_RS05370) | -
ARGAMDTR: L-Arginine:glycine amidinotransferase | 4-Aminobutanoate + L-arginine <=> 4-Guanidinobutanoate + Ornithine | cytosol | - | BD78_RS23415 or WP_000130189.1 or BD78_RS12440 or WP_001003723.1 or BD78_RS06790 or BD78_RS11115 | -
4GBTAH: 4-Guanidinobutanoate amidinohydrolase | 4-Guanidinobutanoate + H2O <=> 4-Aminobutanoate + Urea | cytosol | - | WP_001299008.1 or BD78_RS21230 | -
UREA: urease | H2O + 2 H+ + Urea => CO2 + 2 Ammonium | cytosol | 3.5.1.5 | (BD78_RS01405 and BD78_RS01400 and BD78_RS01410) or ((WP_000966484.1 or BD78_RS01415) and (BD78_RS01425 or WP_001021388.1) and unknown gene and (BD78_RS01420 or WP_001142971.1)) | -
ADMDC: Adenosylmethionine Decarboxylase | S-Adenosyl-L-methionine + H+ => S-Adenosylmethioninamine + CO2 | cytosol | 4.1.1.50 | BD78_RS09665 | -
ALPHNH: allophanate hydrolase | Allophanate + H2O + 3 H+ => 2 CO2 + 2 Ammonium | cytosol | 3.5.1.54 | BD78_RS06380 and BD78_RS06375 | -
AMID: amidase | 4-Guanidinobutanamide + H2O => 4-Guanidinobutanoate + Ammonium | cytosol | 3.5.1.4 | BD78_RS21125 | -
AMID2: amidase | H2O + 2-Phenylacetamide => Ammonium + phenylacetate | cytosol | 3.5.1.4 | BD78_RS21125 | -
AMID4: amidase | Acetamide + H2O => Acetate + Ammonium | cytosol | 3.5.1.4 | BD78_RS21125 | -
AMID5: amidase | Acrylamide + H2O => acrylate + Ammonium | cytosol | 3.5.1.4 | BD78_RS21125 | -
ARGDC: arginine decarboxylase | L-arginine + H+ => agmatinium(2+) + CO2 | cytosol | 4.1.1.19 | BD78_RS20105 or BD78_RS13290 or (WP_000978649.1 or WP_001295380.1) | -
AGMT: agmatinase | agmatinium(2+) + H2O => Putrescine + Urea | cytosol | 3.5.3.11 | BD78_RS13300 or WP_000105566.1 | -
PSCNABT: Spermidine:putrescine 4-aminobutyltransferase | Putrescine + Spermidine <=> trimethylenediaminium + Homospermidine | cytosol | - | BD78_RS01275 or WP_001341952.1 | -
PTRCABT: Putrescine:putrescine 4-aminobutyltransferase (ammonia-forming) | 2 Putrescine <=> Homospermidine + Ammonium | cytosol | - | BD78_RS01275 or WP_001341952.1 | -
PTRCTA: Putrescine Transaminase | 2-Oxoglutarate + Putrescine => 4-Aminobutanal + L-glutamate | cytosol | 2.6.1.29 | BD78_RS07450 or WP_001301395.1 | -
ARGR: Arginine racemase | L-arginine <=> D-arginine | cytosol | - | BD78_RS18870 or BD78_RS04170 | -
AST: Arginine succinyltransferase | L-arginine + Succinyl-CoA => CoA + H+ + N2-Succinyl-L-arginine | cytosol | 2.3.1.109 | BD78_RS08835 or WP_000989414.1 | -
SADH: Succinylarginine dihydrolase | 2 H2O + 2 H+ + N2-Succinyl-L-arginine => CO2 + 2 Ammonium + N2-Succinyl-L-ornithine | cytosol | 2.6.1.69 | WP_000995007.1 or BD78_RS08825 | -
SOTA: Succinylornithine transaminase | 2-Oxoglutarate + N2-Succinyl-L-ornithine => L-glutamate + N2-Succinyl-L-glutamate 5-semialdehyde | cytosol | 2.6.1.81 | BD78_RS08840 | -
SGSAD: Succinylglutamic semialdehyde dehydrogenase | H2O + NAD+ + N2-Succinyl-L-glutamate 5-semialdehyde => 2 H+ + NADH + N2-Succinyl-L-glutamate | cytosol | 1.2.1.71 | BD78_RS08830 | -
SGDS: Succinylglutamate desuccinylase | H2O + N2-Succinyl-L-glutamate => L-glutamate + Succinate | cytosol | 3.5.1.96 | (WP_000368492.1 or BD78_RS08820) or (WP_000368492.1 or BD78_RS08820) | -
CBMK: Carbamate kinase | ATP + CO2 + Ammonium => ADP + Carbamoyl phosphate + 2 H+ | cytosol | - | WP_000661621.1 or BD78_RS20675 | -
ACOCT: N-acetylornithine carbamoyltransferase | N(2)-acetyl-L-ornithine + Carbamoyl phosphate => N-Acetyl-L-citrulline + phosphate | cytosol | 2.1.3.9 | BD78_RS13340 or WP_000087298.1 or BD78_RS06795 or WP_000098614.1 | -
CRTNIH: Creatinine iminohydrolase | creatinine + H2O + H+ <=> N-Methylhydantoin + Ammonium | cytosol | - | BD78_RS04605 or WP_001176295.1 | -
EHGLAT: L-Erythro-4-Hydroxyglutamate:2-Oxoglutarate Aminotransferase | 2-Oxoglutarate + erythro-4-hydroxy-L-glutamate(1-) => 4-hydroxy-2-oxoglutarate(2-) + L-glutamate | cytosol | 2.6.1.1 | BD78_RS11870 or WP_000462687.1 | -
DDPGA: 2-dehydro-3-deoxy-phosphogluconate aldolase | 4-hydroxy-2-oxoglutarate(2-) <=> glyoxylate + Pyruvate | cytosol | 4.1.2.14 | (BD78_RS09355 and (BD78_RS13330 or BD78_RS09355)) or (BD78_RS09355 or BD78_RS13330) | -
GGGABADr: gamma-glutamyl-gamma aminobutyric acid dehydrogenase | gamma-glutamyl-gamma-butyraldehyde + H2O + NADP+ <=> gamma-glutamyl-gamma aminobutyric acid + 2 H+ + NADPH | cytosol | 1.2.1.- | BD78_RS04725 or (WP_001289165.1 or WP_000799956.1 or BD78_RS24100) | -
GGGABARr: Gamma-glutamyl-gamma aminobutyric acid dehydrogenase, NAD | gamma-glutamyl-gamma-butyraldehyde + H2O + NAD+ <=> gamma-glutamyl-gamma aminobutyric acid + 2 H+ + NADH | cytosol | 1.2.1.- | BD78_RS04725 or (BD78_RS24100 or WP_001289165.1 or WP_000799956.1) | -
MTAN: methylthioadenosine nucleosidase | 5-Methylthioadenosine + H2O => 5-Methylthio-D-ribose + Adenine | cytosol | 3.2.2.16 | BD78_RS10700 and BD78_RS10700 | -
P5CRyr: L-ProlineNADP+ 5-oxidoreductase | NADP+ + L-proline <=> 1-Pyrroline-5-carboxylate + 2 H+ + NADPH | cytosol | 1.5.1.2 | BD78_RS23180 or WP_001295331.1 | -
PRO1x: L-ProlineNAD+ 5-Oxidoreductase | NAD+ + L-proline => 1-Pyrroline-5-carboxylate + 2 H+ + NADH | cytosol | 1.5.1.2, 1.5.99.8 | WP_001295331.1 or BD78_RS23180 | -
PROD2: Proline Dehydrogenase | FAD + L-proline => 1-Pyrroline-5-carboxylate + FADH2 + H+ | cytosol | 1.5.-.-, 1.5.99.8 | BD78_RS12725 | -
PROD3: Proline dehydrogenase (trans-4-Hydroxy-L-proline) | trans-4-hydroxy-L-proline + FAD <=> L-1-Pyrroline-3-hydroxy-5-carboxylate + FADH2 + H+ | cytosol | 1.5.99.8 | BD78_RS12725 | -
GSPMDA: Glutathionylspermidine amidase | Glutathionylspermidine + H2O => Reduced glutathione + Spermidine | cytosol | 3.5.1.78 | BD78_RS10635 | -
GSPMDS: Glutathionylspermidine synthetase | ATP + Reduced glutathione + Spermidine => ADP + Glutathionylspermidine + H+ + phosphate | cytosol | 6.3.1.8 | BD78_RS10635 | -
SPMDAT1: Spermidine acetyltransferase | Acetyl-CoA + Spermidine => N(1)-acetylspermidinium(2+) + CoA + H+ | cytosol | 2.3.1.57 | WP_001138581.1 or BD78_RS21495 | -
SPMDAT2: Spermidine acetyltransferase (N8) | Acetyl-CoA + Spermidine => CoA + H+ + N(8)-acetylspermidinium(2+) | cytosol | 2.3.1.57, 2.6.1.29 | WP_001138581.1 or BD78_RS21495 | -

Genes: BD78_RS23040, WP_001299008.1, BD78_RS21230, WP_001295507.1, BD78_RS05370, BD78_RS13340, WP_000087298.1, BD78_RS06795, WP_000098614.1, BD78_RS21670, WP_001286605.1, 1165940.3.4135_7.peg, BD78_RS09665, BD78_RS13300, WP_000105566.1, BD78_RS06380, BD78_RS06375, BD78_RS21125, BD78_RS23415, WP_000130189.1, BD78_RS12440, WP_001003723.1, BD78_RS06790, BD78_RS11115, BD78_RS20105, BD78_RS13290, WP_000978649.1, WP_001295380.1, BD78_RS18870, BD78_RS04170, BD78_RS08835, WP_000989414.1, WP_000661621.1, BD78_RS20675, BD78_RS04605, WP_001176295.1, BD78_RS09355, BD78_RS13330, BD78_RS11870, WP_000462687.1, 1165940.3.914.peg, BD78_RS04725, WP_001289165.1, WP_000799956.1, BD78_RS24100, 1165940.3.913.peg, BD78_RS10635, WP_000096055.1, BD78_RS10700, 1165940.3.4136_17.peg, BD78_RS23180, WP_001295331.1, BD78_RS12725, BD78_RS01275, WP_001341952.1, BD78_RS07450, WP_001301395.1, WP_000995007.1, BD78_RS08825, WP_000368492.1, BD78_RS08820, BD78_RS08830, BD78_RS08840, WP_001138581.1, BD78_RS21495, BD78_RS01405, BD78_RS01400, BD78_RS01410, WP_000966484.1, BD78_RS01415, BD78_RS01425, WP_001021388.1, BD78_RS01420, WP_001142971.1